One subsystem of Gut microbiome atlas model msp_0555, a genome-scale metabolic model of [Subdoligranulum] sp. CAG:314 & CIM:MAG 76 (metagenomic species pangenome msp_0555): 15 reactions.
The model file names no subsystems; reactions are grouped by the subsystem or pathway that their identifiers have in BiGG, VMH, KEGG or MetaCyc, so a group may be only a fragment of its pathway.

1. L-Leucine:2-oxoglutarate aminotransferase, EC 2.6.1.42, 2.6.1.6, 2.6.1.67
   2-Oxoglutarate + L-Leucine <=> L-Glutamate + 4MOP  (cytosol)

2. L-Valine:2-oxoglutarate aminotransferase, EC 2.6.1.42, 2.6.1.6
   2-Oxoglutarate + L-Valine <=> L-Glutamate + 3-Methyl-2-oxobutanoate  (cytosol)

3. L-Isoleucine:2-oxoglutarate aminotransferase, EC 2.6.1.42
   2-Oxoglutarate + L-Isoleucine <=> L-Glutamate + 3MOP  (cytosol)

4. rxn07434, EC 1.2.4.4
   TPP + H+ + 3MOP => CO2 + 2-Methyl-1-hydroxybutyl-TPP  (cytosol)

5. rxn07435, EC 1.2.4.4
   Lipoamide + 2-Methyl-1-hydroxybutyl-TPP => TPP + S-(2-Methylbutanoyl)-dihydrolipoamide-E  (cytosol)

6. rxn07430, EC 1.2.4.4
   TPP + H+ + 3-Methyl-2-oxobutanoate => CO2 + 2-Methyl-1-hydroxypropyl-TPP  (cytosol)

7. rxn07431, EC 1.2.4.4
   Lipoamide + 2-Methyl-1-hydroxypropyl-TPP => TPP + S-(2-Methylpropionyl)-dihydrolipoamide  (cytosol)

8. rxn07432, EC 1.2.4.4
   TPP + H+ + 4MOP => CO2 + 3-Methyl-1-hydroxybutyl-TPP  (cytosol)

9. rxn07433, EC 1.2.4.4
   Lipoamide + 3-Methyl-1-hydroxybutyl-TPP => TPP + S-(3-Methylbutanoyl)-dihydrolipoamide-E  (cytosol)

10. Propanoyl-CoA:carbon-dioxide ligase (ADP-forming), EC 6.4.1.3
   ATP + Propionyl-CoA + H2CO3 => ADP + Phosphate + H+ + D-methylmalonyl-CoA  (cytosol)

11. 3-Hydroxyisopentyl-CoA hydro-lyase, EC 4.2.1.17
   3-Hydroxyisovaleryl-CoA => H2O + Dimethylacryloyl-CoA  (cytosol)

12. 3-Methylbutanoyl-CoA:(acceptor) 2,3-oxidoreductase, EC 1.3.99.3, 1.3.99.10
   FADH2 + Dimethylacryloyl-CoA => FAD + Isovaleryl-CoA  (cytosol)

13. 3-Methylcrotonoyl-CoA:carbon-dioxide ligase (ADP-forming), EC 6.4.1.4
   ATP + H2CO3 + Dimethylacryloyl-CoA <=> ADP + Phosphate + H+ + 3-Methylglutaconyl-CoA  (cytosol)

14. (2S,3S)-3-Hydroxy-2-methylbutanoyl-CoA hydro-liase, EC 4.2.1.17
   2-methyl-3-hydroxy-butyryl-CoA <=> H2O + Tiglyl-CoA  (cytosol)

15. (S)-3-Hydroxyisobutyryl-CoA hydro-lyase, EC 4.2.1.17
   H2O + Methacrylyl-CoA <=> (S)-3-Hydroxyisobutyryl-CoA  (cytosol)

Subsystem: Valine, leucine and isoleucine degradation